NAD metabolism in Enterococcus faecalis CH19
Subsystem of AGORA2 Enterococcus faecalis CH19, a genome-scale metabolic model of Enterococcus faecalis CH19, version 2.01. It holds 11 reactions and 9 genes.

1. NAD Kinase (NADK), EC 2.7.1.23
   ATP + NAD+ → ADP + H+ + NADP+  (cytosol)
   Genes: UCS_RS15660
   Rhea 18632; KEGG R00104; MetaNetX MNXR101882

2. NAD kinase (dTTP) (NADK2), EC 2.7.1.23
   dTTP + NAD+ → dTDP + H+ + NADP+  (cytosol)
   Genes: UCS_RS15660
   MetaNetX MNXR94325

3. NADH peroxidase (NPR)
   Hydrogen peroxide + H+ + NADH → 2 H2O + NAD+  (cytosol)
   Genes: UCS_RS12880

4. Purine-Nucleoside Phosphorylase (PNP), EC 2.4.2.-, 2.4.2.1
   phosphate + N-Ribosylnicotinamide ⇌ H+ + Nicotinamide + alpha-D-Ribose 1-phosphate  (cytosol)
   Genes: (UCS_RS04740 or UCS_RS04735) or UCS_RS04735
   KEGG R02294; MetaNetX MNXR103048

5. nicotinamidase (NNAM), EC 3.5.1.19
   H2O + Nicotinamide → Nicotinate + Ammonium  (cytosol)
   Genes: UCS_RS18920
   MetaNetX MNXR83458

6. NAPRTase (NAPRT), EC 2.4.2.11
   H+ + Nicotinate + 5-Phospho-alpha-D-ribose 1-diphosphate → Nicotinate D-ribonucleotide + Diphosphate  (cytosol)
   Genes: UCS_RS15450
   MetaNetX MNXR101910

7. Nicotinate-Nucleotide Adenylyltransferase (NNATr), EC 2.7.7.1, 2.7.7.18
   ATP + H+ + Nicotinate D-ribonucleotide → Deamino-NAD+ + Diphosphate  (cytosol)
   Genes: 1158627.3.2658_4.peg
   Rhea 22863; KEGG R03005; MetaNetX MNXR101978

8. NAD synthase (nh3) (NADS1), EC 6.3.1.5, 6.3.5.1
   ATP + Deamino-NAD+ + Ammonium → AMP + H+ + NAD+ + Diphosphate  (cytosol)
   Genes: 1158627.3.2302.peg
   Rhea 21191; KEGG R00189; MetaNetX MNXR101897

9. Nicotinate-nucleotide dimethylbenzimidazole phosphoribosyltransferase (NNDMBRT), EC 2.4.2.21
   5,6-Dimethylbenzimidazole + Nicotinate D-ribonucleotide → N1-(5-Phospho-alpha-D-ribosyl)-5,6-dimethylbenzimidazole + H+ + Nicotinate  (cytosol)
   MetaNetX MNXR3837

10. nucleotide phosphatase (NP1_r), EC 2.4.2.1
   H+ + Nicotinate + alpha-D-Ribose 1-phosphate ⇌ Nicotinate D-ribonucleoside + phosphate  (cytosol)
   Genes: UCS_RS04740 or UCS_RS04735
   MetaNetX MNXR3856

11. Nicotinate D-Ribonucleotide Phosphohydrolase (NT5C), EC 3.1.3.-, 3.1.3.5
   H2O + Nicotinate D-ribonucleotide → Nicotinate D-ribonucleoside + phosphate  (cytosol)
   Genes: UCS_RS04275
   Rhea 30938; KEGG R03346; MetaNetX MNXR102027